One subsystem of SRR9274623.asm1 (Gibbons-Lab/2021_microbiome_course_data), a genome-scale metabolic model of an organism or community that the file does not name: 10 reactions and 14 genes.
The model file names no subsystems; reactions are grouped by the subsystem or pathway that their identifiers have in BiGG, VMH, KEGG or MetaCyc, so a group may be only a fragment of its pathway.

reaction | equation | compartment | EC | gene rule | PMID
Acetate kinase | Acetate + ATP <-> Acetyl phosphate + ADP | cytosol | 2.7.2.1, 2.7.2.15 | k141_13_91 or k141_14_150 | -
Phosphotransacetylase | Acetyl-CoA + Phosphate <-> Acetyl phosphate + CoA | cytosol | 2.3.1.8 | k141_13_90 | -
Aldose reductase (acetol) | Acetol cytosol + H+ + NADPH -> (S)-Propane-1,2-diol + NADP+ | cytosol | - | k141_11_8 or k141_18_68 or k141_23_60 | -
Lactate racemase | L-Lactate <-> D-Lactate | cytosol | 5.1.2.1 | k141_23_112 | -
D-lactate dehydrogenase | D-Lactate + NAD+ <-> H+ + NADH + Pyruvate | cytosol | 1.1.1.28 | k141_18_80 | -
Pyruvate formate lyase | CoA + Pyruvate -> Acetyl-CoA + Formate | cytosol | 2.3.1.54 | k141_27_22 or k141_33_22 or k141_33_23 or (k141_33_22 and k141_33_23) | -
Acetaldehyde dehydrogenase (acetylating) | Acetaldehyde + CoA + NAD+ <-> Acetyl-CoA + H+ + NADH | cytosol | 1.2.1.10 | k141_18_68 | -
Sodium transport out via ABC system | ATP [cytosol] + H2O [cytosol] + Sodium [cytosol] -> ADP [cytosol] + H+ [cytosol] + Sodium [extracellular space] + Phosphate [cytosol] | several | 3.6.3.15, 3.6.3.7 | k141_25_71 | -
Alcohol dehydrogenase  reverse rxn  acetaldehyde   ethanol | Acetaldehyde + H+ + NADH <-> Ethanol + NAD+ | cytosol | 1.1.1.1, 1.1.1.71 | k141_14_276 or k141_18_70 | -
Alcohol dehydrogenase (ethanol) | Ethanol + NAD+ <-> Acetaldehyde + H+ + NADH | cytosol | 1.1.1.1, 1.1.1.71 | k141_14_276 or k141_18_68 | -

Genes: k141_18_68, k141_13_91, k141_14_150, k141_14_276, k141_18_70, k141_11_8, k141_23_60, k141_18_80, k141_23_112, k141_25_71, k141_27_22, k141_33_22, k141_33_23, k141_13_90

Subsystem: Pyruvate metabolism